Galactose metabolism in Lactobacillus jensenii IM1
Subsystem of Lactobacillus jensenii IM1 (Tjmoutinho/Lactobacillus), a genome-scale metabolic model of Lactobacillus jensenii IM1. It holds 14 reactions and 15 genes.
The model file names no subsystems; reactions are grouped by the subsystem or pathway that their identifiers have in BiGG, VMH, KEGG or MetaCyc, so a group may be only a fragment of its pathway.

1. UTP:D-Tagatose 6-phosphate 1-phosphotransferase (rxn02316_c), EC 2.7.1.11
   UTP + D-Tagatose 6-phosphate <=> UDP + H+ + D-Tagatose 1,6-biphosphate  (cytosol)
   Genes: 1434656_._3_._peg_._1177 or 1434656_._3_._peg_._1178

2. CTP:D-Tagatose 6-phosphate 1-phosphotransferase (rxn02315_c), EC 2.7.1.11
   CTP + D-Tagatose 6-phosphate <=> H+ + CDP + D-Tagatose 1,6-biphosphate  (cytosol)
   Genes: 1434656_._3_._peg_._1177 or 1434656_._3_._peg_._1178

3. ATP:D-tagatose-6-phosphate 1-phosphotransferase (rxn02314_c), EC 2.7.1.11, 2.7.1.144, 2.7.1.56
   ATP + D-Tagatose 6-phosphate <=> ADP + H+ + D-Tagatose 1,6-biphosphate  (cytosol)
   Genes: 1434656_._3_._peg_._1013 or 1434656_._3_._peg_._886 or (1434656_._3_._peg_._1177 or 1434656_._3_._peg_._1178) or 1434656_._3_._peg_._1091

4. ITP:D-Tagatose 6-phosphate 1-phosphotransferase (rxn02317_c), EC 2.7.1.11
   ITP + D-Tagatose 6-phosphate <=> H+ + IDP + D-Tagatose 1,6-biphosphate  (cytosol)
   Genes: 1434656_._3_._peg_._1177 or 1434656_._3_._peg_._1178

5. UDPglucose 4-epimerase (rxn00214_c), EC 5.1.3.2
   UDP-glucose <=> UDP-galactose  (cytosol)
   Genes: 1434656_._3_._peg_._1092 or 1434656_._3_._peg_._823

6. UDP-D-galactopyranose furanomutase (rxn00358_c), EC 5.4.99.9
   UDP-galactose <=> UDP-D-galacto-1,4-furanose  (cytosol)
   Genes: 1434656_._3_._peg_._1442

7. UTP:alpha-D-galactose-1-phosphate uridylyltransferase (rxn00355_c), EC 2.7.7.10
   UTP + D-Galactose 1-phosphate <=> PPi + UDP-galactose  (cytosol)
   Genes: 1434656_._3_._peg_._1093 or 1434656_._3_._peg_._1220 or 1434656_._3_._peg_._1411

8. a-galactosidase (stachyose) (rxn02596_c), EC 3.2.1.22
   H2O + Stachyose => Galactose + Melitose  (cytosol)
   Genes: 1434656_._3_._peg_._1477 or 1434656_._3_._peg_._83

9. melibiose galactohydrolase (rxn00817_c), EC 3.2.1.22
   H2O + Melibiose <=> D-Glucose + Galactose  (cytosol)
   Genes: 1434656_._3_._peg_._1477 or 1434656_._3_._peg_._83

10. ATP:D-galactose 1-phosphotransferase (rxn00808_c), EC 2.7.1.6
   ATP + Galactose <=> ADP + H+ + D-Galactose 1-phosphate  (cytosol)
   Genes: 1434656_._3_._peg_._1091

11. Raffinose galactohydrolase (rxn00818_c), EC 3.2.1.22
   H2O + Melitose => Sucrose + Galactose  (cytosol)
   Genes: 1434656_._3_._peg_._1477 or 1434656_._3_._peg_._83

12. sucrose glucohydrolase (rxn00575_c), EC 3.2.1.10, 3.2.1.20, 3.2.1.48
   H2O + Sucrose => D-Glucose + D-Fructose  (cytosol)
   Genes: 1434656_._3_._peg_._843

13. Lactose 6-phosphate 6-phosphogalactohydrolase (rxn02332_c), EC 3.2.1.85
   H2O + Lactose-6-phosphate => beta-D-Glucose + 6-Phospho-D-galactose  (cytosol)
   Genes: 1434656_._3_._peg_._1311

14. rxn03838 (rxn03838_c), EC 3.2.1.22
   H2O + Manninotriose => Galactose + Melibiose  (cytosol)
   Genes: 1434656_._3_._peg_._1477 or 1434656_._3_._peg_._83